One subsystem of Path2Models BMID000000140831, a genome-scale metabolic model of Gardnerella vaginalis (strain 409-05): 1 reaction and 1 gene.
The model assigns no subsystems; reactions are grouped by the KEGG pathway of their KEGG reaction, so a group may be only a fragment of its pathway. Arrows are two-way because the pipeline did not curate directions.

1. retinyl-palmitate palmitohydrolase, EC 3.1.1.-, 3.1.1.1, 3.1.1.13, 3.1.1.21, 3.1.1.3, 3.1.1.64
   H2O + all-trans-retinyl palmitate <-> H(+) + palmitate + all-trans-retinol  (intracellular)
   Genes: MetaCyc_GJPT_1334_MONOMER

Subsystem: Retinol metabolism